Naphthalene degradation in Streptomyces pluripotens
Subsystem of KBase model GCF_000802245.2, a genome-scale metabolic model of Streptomyces pluripotens. It holds 3 reactions and 2 genes.
The model file names no subsystems; reactions are grouped by the subsystem or pathway that their identifiers have in BiGG, VMH, KEGG or MetaCyc, so a group may be only a fragment of its pathway.

- NADH + O2 + 2 H+ + 3-Methylsalicylate -> H2O + NAD + CO2 + 3-Methylcatechol in the cytosol. salicylate,NADH:oxygen oxidoreductase (1-hydroxylating,decarboxylating) (EC 1.14.13.1), encoded by LK06_RS00630 and LK06_RS31890. KEGG R06915.
- NADH + O2 + 2 H+ + m-Cresotic acid -> H2O + NAD + CO2 + 4-Methylcatechol in the cytosol. salicylate,NADH:oxygen oxidoreductase (1-hydroxylating,decarboxylating) (EC 1.14.13.1), encoded by LK06_RS00630 and LK06_RS31890. KEGG R06939.
- NADH + O2 + 2 H+ + 4-Hydroxymethylsalicylate -> H2O + NAD + CO2 + 4-Hydroxymethylcatechol in the cytosol. salicylate,NADH:oxygen oxidoreductase (1-hydroxylating,decarboxylating) (EC 1.14.13.1), encoded by LK06_RS00630 and LK06_RS31890. KEGG R06936.

Genes: LK06_RS00630, LK06_RS31890